Organism: Bos taurus
Category: Metabolite Pathway / Metabolic
Propagated by homology from SMP0015597

Summary:
Phosphatidylethanolamines (PE) are a class of phospholipids that incorporate a phosphoric acid headgroup into a diacylglycerol backbone. They are the second most abundant phospholipid in eukaryotic cell membranes, and contrary to phosphatidylcholine, it is concentrated with phosphatidylserine in the cell membrane's inner leaflet. In the visualization, all enzymes that are dark green in colour are membrane-localized. The first pathway synthesizes phosphatidylethanolamine from ethanolamine via the Kennedy pathway. First, the cytosol-localized enzyme choline/ethanolamine kinase catalyzes the conversion of choline into phosphocholine. Second, choline-phosphate cytidylyltransferase, localized to the endoplasmic reticulum membrane, catalyzes the conversion of phosphocholine to CDP-choline. Last, choline/ethanolaminephosphotransferase catalyzes phosphatidylcholine biosynthesis from CDP-choline. It requires either magnesium or manganese ions as cofactors. Phosphatidylethanolamine is also synthesized from phosphatidylserine at the mitochondrial inner membrane by phosphatidylserine decarboxylase. Phosphatidylserine, itself, is synthesized using a base-exchange reaction with phosphatidylcholine. This reaction is catalyzed by phosphatidylserine synthase which is located in the endoplasmic reticulum membrane.

Reactions:
1. L-Serine + PC(20:4(8Z,11Z,14Z,17Z)/22:0) => Choline + PS(20:4(8Z,11Z,14Z,17Z)/22:0); enzyme: Phosphatidylserine synthase 1 (PTDSS1); EC 2.7.8.-
2. Transport: PS(20:4(8Z,11Z,14Z,17Z)/22:0) [Endoplasmic Reticulum Membrane] => PS(20:4(8Z,11Z,14Z,17Z)/22:0) [Mitochondrial Inner Membrane]
3. PS(20:4(8Z,11Z,14Z,17Z)/22:0) => Carbon dioxide + PE(20:4(8Z,11Z,14Z,17Z)/22:0); enzyme: Phosphatidylserine decarboxylase proenzyme, mitochondrial (PISD)
4. Transport: PE(20:4(8Z,11Z,14Z,17Z)/22:0) [Endoplasmic Reticulum Membrane] => PE(20:4(8Z,11Z,14Z,17Z)/22:0) [Mitochondrial Inner Membrane]
5. Ethanolamine + Adenosine triphosphate => Adenosine diphosphate + Hydrogen Ion + O-Phosphoethanolamine; enzyme: Choline kinase alpha (CHKA); EC 2.7.1.82
6. Cytidine triphosphate + O-Phosphoethanolamine => CDP-Ethanolamine + Pyrophosphate; enzyme: Ethanolamine-phosphate cytidylyltransferase (PCYT2); EC 2.7.7.14
7. CDP-Ethanolamine + DG(20:4(8Z,11Z,14Z,17Z)/22:0/0:0) => Cytidine monophosphate + PE(20:4(8Z,11Z,14Z,17Z)/22:0); enzyme: Ethanolaminephosphotransferase 1 (SELENOI)

Linked pathways:
Phosphatidylcholine Biosynthesis via PC(20:4(8Z,11Z,14Z,17Z)/22:0)

Proteins:
Phosphatidylserine decarboxylase proenzyme, mitochondrial (PISD, Q58DH2); Ethanolamine-phosphate cytidylyltransferase (PCYT2, Q5EA75); Choline kinase alpha (CHKA, F1MI39); Phosphatidylserine synthase 1 (PTDSS1, Q2KHY9); Ethanolaminephosphotransferase 1 (SELENOI, Q17QM4)

Metabolites:
Adenosine diphosphate; Adenosine triphosphate; CDP-Ethanolamine; Carbon dioxide; Choline; Cytidine monophosphate; Cytidine triphosphate; DG(20:4(8Z,11Z,14Z,17Z)/22:0/0:0); Ethanolamine; Hydrogen Ion; L-Serine; O-Phosphoethanolamine; PC(20:4(8Z,11Z,14Z,17Z)/22:0); PE(20:4(8Z,11Z,14Z,17Z)/22:0); PS(20:4(8Z,11Z,14Z,17Z)/22:0); Pyrophosphate

References:
PMID 19393038, PMID 16305752, PMID 6859873

Pathway: Phosphatidylethanolamine Biosynthesis PE(20:4(8Z,11Z,14Z,17Z)/22:0) (SMP0082610, PW083628)